Fructose and mannose metabolism in Helicobacter pylori Puno120
Subsystem of AGORA2 Helicobacter pylori Puno120, a genome-scale metabolic model of Helicobacter pylori Puno120, version 2.01. It holds 8 reactions and 10 genes.
Reactions are grouped by the subsystem they have in other AGORA2 strains.

reaction | equation | compartment | EC | gene rule | PMID
FBA2: D-Fructose 1-Phosphate D-Glyceraldehyde-3-Phosphate-Lyase | D-Fructose 1-phosphate <-> Dihydroxyacetone phosphate + D-Glyceraldehyde | cytoplasm | 4.1.2.13 | HPPN120_RS00860 | -
MAN1PT2: Mannose-1-Phosphate Guanylyltransferase (GDP) | GDP + H+ + D-Mannose 1-phosphate -> GDP-alpha-D-mannose(2-) + phosphate | cytoplasm | 2.7.7.22 | HPPN120_RS00210 or HPPN120_RS00210 | -
GMAND: GDP-D-Mannose Dehydratase | GDP-alpha-D-mannose(2-) -> GDP-4-dehydro-6-deoxy-alpha-D-mannose(2-) + H2O | cytoplasm | 4.2.1.47 | WP_000659842.1 or HPPN120_RS00215 | -
GFUCS: GDP-L-Fucose Synthase | GDP-4-dehydro-6-deoxy-alpha-D-mannose(2-) + H+ + NADPH -> GDP-L-fucose(2-) + NADP+ | cytoplasm | 1.1.1.271 | HPPN120_RS00220 | -
PMANM: Phosphomannomutase | D-Mannose 1-phosphate <-> D-Mannose 6-phosphate | cytoplasm | 5.4.2.8 | HPPN120_RS06065 | -
MAN6PI: Mannose-6-Phosphate Isomerase | D-Mannose 6-phosphate <-> D-Fructose 6-phosphate | cytoplasm | 5.3.1.8 | HPPN120_RS00210 | -
SCALDOR: salicylaldehyde:NAD+ oxidoreductase | H2O + NAD+ + Salicylaldehyde <-> 2 H+ + NADH + Salicylic acid, o-Hydroxybenzoic acid | cytoplasm | - | WP_000860910.1 or HPPN120_RS05605 | -
XYLI2: xylose isomerase | D-glucose <-> D-Fructose | cytoplasm | 5.3.1.5 | HPPN120_RS05485 or WP_000957569.1 | -